Polyketide sugar unit biosynthesis in Megamonas funiformis == rupellensis (metagenomic species pangenome msp_0134)
Subsystem of Gut microbiome atlas model msp_0134, a genome-scale metabolic model of Megamonas funiformis == rupellensis (metagenomic species pangenome msp_0134). It holds 6 reactions.
The model file names no subsystems; reactions are grouped by the subsystem or pathway that their identifiers have in BiGG, VMH, KEGG or MetaCyc, so a group may be only a fragment of its pathway.

1. dTDP-4-amino-4,6-dideoxy-D-glucose:2-oxoglutarate aminotransferase, EC 2.6.1.33
   2-Oxoglutarate + dTDP-4-amino-4,6-dideoxy-D-glucose → L-Glutamate + dTDP-4-oxo-6-deoxy-D-glucose  (cytosol)

2. rxn03807, EC 4.2.1.-, 4.2.1.159
   dTDP-4-oxo-6-deoxy-D-glucose → H2O + dTDP-3,4-dioxo-2,6-dideoxy-D-glucose  (cytosol)

3. dTDP-4-oxo-2,6-dideoxy-D-glucose:NADP+ 3-oxidoreductase, EC 1.1.1.-
   NADPH + H+ + dTDP-3,4-dioxo-2,6-dideoxy-D-glucose ⇌ NADP + dTDP-4-oxo-2,6-dideoxy-D-glucose  (cytosol)

4. rxn04290, EC 4.2.1.-
   dTDP-4-oxo-6-deoxy-D-glucose → H2O + H+ + dTDP 1-ester with (6R)-5,6-dihydro-4-hydroxy-6-methyl-5-oxo-2H-pyran  (cytosol)

5. rxn04285, EC 2.6.1.89
   2-Oxoglutarate + dTDP-3-amino-3,6-dideoxy-D-glucose → L-Glutamate + dTDP-3-oxo-6-deoxy-D-glucose  (cytosol)

6. rxn04288, EC 2.6.1.-
   2-Oxoglutarate + dTDP-3-amino-3,4,6-trideoxy-D-glucose → L-Glutamate + dTDP-3-oxo-4,6-dideoxy-D-glucose  (cytosol)